Phosphatidylethanolamine Biosynthesis PE(18:0/18:3(6Z,9Z,12Z)) (SMP0082372, PW083390)

Organism: Bos taurus
Category: Metabolite Pathway / Metabolic
Propagated by homology from SMP0015209

Summary
Phosphatidylethanolamines (PE) are a class of phospholipids that incorporate a phosphoric acid headgroup into a diacylglycerol backbone. They are the second most abundant phospholipid in eukaryotic cell membranes, and contrary to phosphatidylcholine, it is concentrated with phosphatidylserine in the cell membrane's inner leaflet. In the visualization, all enzymes that are dark green in colour are membrane-localized. The first pathway synthesizes phosphatidylethanolamine from ethanolamine via the Kennedy pathway. First, the cytosol-localized enzyme choline/ethanolamine kinase catalyzes the conversion of choline into phosphocholine. Second, choline-phosphate cytidylyltransferase, localized to the endoplasmic reticulum membrane, catalyzes the conversion of phosphocholine to CDP-choline. Last, choline/ethanolaminephosphotransferase catalyzes phosphatidylcholine biosynthesis from CDP-choline. It requires either magnesium or manganese ions as cofactors. Phosphatidylethanolamine is also synthesized from phosphatidylserine at the mitochondrial inner membrane by phosphatidylserine decarboxylase. Phosphatidylserine, itself, is synthesized using a base-exchange reaction with phosphatidylcholine. This reaction is catalyzed by phosphatidylserine synthase which is located in the endoplasmic reticulum membrane.

Proteins
Phosphatidylserine decarboxylase proenzyme, mitochondrial (PISD, Q58DH2); Ethanolamine-phosphate cytidylyltransferase (PCYT2, Q5EA75); Choline kinase alpha (CHKA, F1MI39); Phosphatidylserine synthase 1 (PTDSS1, Q2KHY9); Ethanolaminephosphotransferase 1 (SELENOI, Q17QM4)

Metabolites
Adenosine diphosphate; Adenosine triphosphate; CDP-Ethanolamine; Carbon dioxide; Choline; Cytidine monophosphate; Cytidine triphosphate; DG(18:0/18:3(6Z,9Z,12Z)/0:0); Ethanolamine; Hydrogen Ion; L-Serine; O-Phosphoethanolamine; PC(18:0/18:3(6Z,9Z,12Z)); PE(18:0/18:3(6Z,9Z,12Z)); PS(18:0/18:3(6Z,9Z,12Z)); Pyrophosphate

Steps
1. PC(18:0/18:3(6Z,9Z,12Z)) + L-Serine => PS(18:0/18:3(6Z,9Z,12Z)) + Choline; catalyst: Phosphatidylserine synthase 1 (PTDSS1); EC 2.7.8.-
2. Transport: PS(18:0/18:3(6Z,9Z,12Z)) [Endoplasmic Reticulum Membrane] => PS(18:0/18:3(6Z,9Z,12Z)) [Mitochondrial Inner Membrane]
3. PS(18:0/18:3(6Z,9Z,12Z)) => Carbon dioxide + PE(18:0/18:3(6Z,9Z,12Z)); catalyst: Phosphatidylserine decarboxylase proenzyme, mitochondrial (PISD)
4. Transport: PE(18:0/18:3(6Z,9Z,12Z)) [Endoplasmic Reticulum Membrane] => PE(18:0/18:3(6Z,9Z,12Z)) [Mitochondrial Inner Membrane]
5. Ethanolamine + Adenosine triphosphate => Adenosine diphosphate + Hydrogen Ion + O-Phosphoethanolamine; catalyst: Choline kinase alpha (CHKA); EC 2.7.1.82
6. Cytidine triphosphate + O-Phosphoethanolamine => CDP-Ethanolamine + Pyrophosphate; catalyst: Ethanolamine-phosphate cytidylyltransferase (PCYT2); EC 2.7.7.14
7. CDP-Ethanolamine + DG(18:0/18:3(6Z,9Z,12Z)/0:0) => Cytidine monophosphate + PE(18:0/18:3(6Z,9Z,12Z)); catalyst: Ethanolaminephosphotransferase 1 (SELENOI)

Linked pathways
Phosphatidylcholine Biosynthesis via PC(18:0/18:3(6Z,9Z,12Z))

References
PMID 19393038, PMID 16305752, PMID 6859873